# Cardiolipin Biosynthesis CL(20:4(5Z,8Z,11Z,14Z)/18:1(9Z)/20:4(5Z,8Z,11Z,14Z)/18:2(9Z,12Z)) (SMP0072077, PW073093)

Organism: Mus musculus
Category: Metabolite Pathway / Metabolic
Propagated by homology from SMP0029658

## Description
Cardiolipin (CL) is an important component of the inner mitochondrial membrane where it constitutes about 20% of the total lipid composition. It is essential for the optimal function of numerous enzymes that are involved in mitochondrial energy metabolism (Wikipedia). Cardiolipin biosynthesis occurs mainly in the mitochondria, but there also exists an alternative synthesis route for CDP-diacylglycerol that takes place in the endoplasmic reticulum. This second route may supplement this pathway. All membrane-localized enzymes are coloured dark green in the image. First, dihydroxyacetone phosphate (or glycerone phosphate) from glycolysis is used by the cytosolic enzyme glycerol-3-phosphate dehydrogenase [NAD(+)] to synthesize sn-glycerol 3-phosphate. Second, the mitochondrial outer membrane enzyme glycerol-3-phosphate acyltransferase esterifies an acyl-group to the sn-1 position of sn-glycerol 3-phosphate to form 1-acyl-sn-glycerol 3-phosphate (lysophosphatidic acid or LPA). Third, the enzyme 1-acyl-sn-glycerol-3-phosphate acyltransferase converts LPA into phosphatidic acid (PA or 1,2-diacyl-sn-glycerol 3-phosphate) by esterifying an acyl-group to the sn-2 position of the glycerol backbone. PA is then transferred to the inner mitochondrial membrane to continue cardiolipin synthesis. Fourth, magnesium-dependent phosphatidate cytidylyltransferase catalyzes the conversion of PA into CDP-diacylglycerol. Fifth, CDP-diacylglycerol--glycerol-3-phosphate 3-phosphatidyltransferase synthesizes phosphatidylglycerophosphate (PGP). Sixth, phosphatidylglycerophosphatase and protein-tyrosine phosphatase dephosphorylates PGP to form phosphatidylglycerol (PG). Last, cardiolipin synthase catalyzes the synthesis of cardiolipin by transferring a phosphatidyl group from a second CDP-diacylglycerol to PG. It requires a divalent metal cation cofactor.

## Proteins
Glycerol-3-phosphate acyltransferase 1, mitochondrial (Gpam, Q61586); Phosphatidylglycerophosphatase and protein-tyrosine phosphatase 1 (Ptpmt1, Q66GT5); CDP-diacylglycerol--glycerol-3-phosphate 3-phosphatidyltransferase, mitochondrial (Pgs1, Q8BHF7); Phosphatidate cytidylyltransferase 2 (Cds2, Q99L43); 1-acyl-sn-glycerol-3-phosphate acyltransferase epsilon (Agpat5, Q9D1E8); Cardiolipin synthase (CMP-forming) (Crls1, Q80ZM8); Glycerol-3-phosphate dehydrogenase [NAD(+)], cytoplasmic (Gpd1, P13707)

## Metabolites
Arachidonyl-CoA; CDP-DG(20:4(5Z,8Z,11Z,14Z)/18:1(9Z)); CDP-DG(20:4(5Z,8Z,11Z,14Z)/18:2(9Z,12Z)); CL(20:4(5Z,8Z,11Z,14Z)/18:1(9Z)/20:4(5Z,8Z,11Z,14Z)/18:2(9Z,12Z)); Coenzyme A; Cytidine monophosphate; Cytidine triphosphate; Dihydroxyacetone phosphate; Glycerol 3-phosphate; Hydrogen Ion; LPA(20:4(5Z,8Z,11Z,14Z)/0:0); NAD; NADH; Oleoyl-CoA; PA(20:4(5Z,8Z,11Z,14Z)/18:1(9Z)); PG(20:4(5Z,8Z,11Z,14Z)/18:1(9Z)); PGP(20:4(5Z,8Z,11Z,14Z)/18:1(9Z)); Phosphate; Pyrophosphate; Water

## Steps
1. NADH + Dihydroxyacetone phosphate + Hydrogen Ion => NAD + Glycerol 3-phosphate; catalyst: Glycerol-3-phosphate dehydrogenase [NAD(+)], cytoplasmic (Gpd1)
2. Arachidonyl-CoA + Glycerol 3-phosphate => Coenzyme A + LPA(20:4(5Z,8Z,11Z,14Z)/0:0); catalyst: Glycerol-3-phosphate acyltransferase 1, mitochondrial (Gpam)
3. LPA(20:4(5Z,8Z,11Z,14Z)/0:0) + Oleoyl-CoA => Coenzyme A + PA(20:4(5Z,8Z,11Z,14Z)/18:1(9Z)); catalyst: 1-acyl-sn-glycerol-3-phosphate acyltransferase epsilon (Agpat5)
4. Transport: PA(20:4(5Z,8Z,11Z,14Z)/18:1(9Z)) [Mitochondrial Outer Membrane] => PA(20:4(5Z,8Z,11Z,14Z)/18:1(9Z)) [Mitochondrial Inner Membrane]
5. PA(20:4(5Z,8Z,11Z,14Z)/18:1(9Z)) + Cytidine triphosphate => CDP-DG(20:4(5Z,8Z,11Z,14Z)/18:1(9Z)) + Pyrophosphate; catalyst: Phosphatidate cytidylyltransferase 2 (Cds2); EC 2.7.7.41
6. CDP-DG(20:4(5Z,8Z,11Z,14Z)/18:1(9Z)) + Glycerol 3-phosphate => Cytidine monophosphate + PGP(20:4(5Z,8Z,11Z,14Z)/18:1(9Z)); catalyst: CDP-diacylglycerol--glycerol-3-phosphate 3-phosphatidyltransferase, mitochondrial (Pgs1); EC 2.7.8.5
7. Water + PGP(20:4(5Z,8Z,11Z,14Z)/18:1(9Z)) => Phosphate + PG(20:4(5Z,8Z,11Z,14Z)/18:1(9Z)); catalyst: Phosphatidylglycerophosphatase and protein-tyrosine phosphatase 1 (Ptpmt1)
8. CDP-DG(20:4(5Z,8Z,11Z,14Z)/18:2(9Z,12Z)) + PG(20:4(5Z,8Z,11Z,14Z)/18:1(9Z)) => CL(20:4(5Z,8Z,11Z,14Z)/18:1(9Z)/20:4(5Z,8Z,11Z,14Z)/18:2(9Z,12Z)) + Cytidine monophosphate; catalyst: Cardiolipin synthase (CMP-forming) (Crls1)

## Linked pathways
Glycolysis via Dihydroxyacetone phosphate